(S)-propane-1,2-diol degradation in an organism or community that the file does not name
Subsystem of MGYG000313469.gff (ParkinsonLab/ChickenGIT_modeling), a genome-scale metabolic model of an organism or community that the file does not name. It holds 19 reactions and 5 genes.

- NAD + Ethanol ⇌ H+ + NADH + Acetaldehyde in the cytosol. Ethanol:NAD+ oxidoreductase (EC 1.1.1.1), encoded by MGYG000313469_40_12112_9524.
- Phosphate + Propionyl-CoA ⇌ CoA + Propionyl phosphate in the cytosol. propanoyl-CoA:phosphate propanoyltransferase (EC 2.3.1.222), encoded by MGYG000313469_91_5424_4438.
- NAD + Glycerol ⇌ H+ + NADH + D-Glyceraldehyde in the cytosol. Glycerol:NAD+ oxidoreductase (EC 1.1.1.1), encoded by MGYG000313469_40_12112_9524 or MGYG000313469_7_7186_6131.
- NAD + Retinol ⇌ H+ + NADH + Retinal in the cytosol. Retinol:NAD+ oxidoreductase (EC 1.1.1.1), encoded by MGYG000313469_40_12112_9524.
- H+ + NADH + Propanal ⇌ NAD + Optal in the cytosol. Propane-1,3-diol:NAD+ 1-oxidoreductase (EC 1.1.1.1), encoded by MGYG000313469_40_12112_9524 or MGYG000313469_72_3470_2340.
- NAD + 2-phenylethanol ⇌ H+ + NADH + alpha-Tolualdehyde in the cytosol. Phenylethylalcohol:NAD+ oxidoreductase (EC 1.1.1.1), encoded by MGYG000313469_40_12112_9524.
- ATP + H+ + Isobutyrate ⇌ ADP + 2-Methylpropionyl phosphate in the cytosol. ATP:branched-chain-fatty-acid 1-phosphotransferase (EC 2.7.2.7, 2.7.2.1, 2.7.2.15, 2.7.2.14), encoded by MGYG000313469_91_4422_3229.
- NAD + Tyrosol ⇌ H+ + NADH + 4-Hydroxyphenylacetaldehyde in the cytosol. 4-Hydroxyphenylethanol:NAD+ oxidoreductase (EC 1.1.1.1), encoded by MGYG000313469_40_12112_9524.
- NAD + 5beta-Cholestane-3alpha,7alpha,26-triol ⇌ H+ + NADH + 3alpha,7alpha-Dihydroxy-5beta-cholestan-26-al in the cytosol. rxn03282 (EC 1.1.1.1), encoded by MGYG000313469_40_12112_9524.
- NAD + 3,4-Dihydroxyphenylethyleneglycol ⇌ H+ + NADH + 3,4-Dihydroxymandelaldehyde in the cytosol. 3,4-Dihydroxyphenylethyleneglycol:NAD+ oxidoreductase (EC 1.1.1.1), encoded by MGYG000313469_40_12112_9524.
- NAD + Isoamyl alcohol ⇌ H+ + NADH + 3-Methylbutanal in the cytosol. 3-Methylbutanol:NAD(P) oxidoreductase (EC 1.1.1.1), encoded by MGYG000313469_40_12112_9524.
- NAD + 1-Naphthalenemethanol ⇌ H+ + NADH + 1-Naphthaldehyde in the cytosol. 1-hydroxymethylnaphthalene:NAD+ oxidoreductase (EC 1.1.1.1), encoded by MGYG000313469_40_12112_9524.
- NAD + (2-Naphthyl)methanol ⇌ H+ + NADH + 2-Naphthaldehyde in the cytosol. (2-naphthyl)methanol:NAD+ oxidoreductase (EC 1.1.1.1), encoded by MGYG000313469_40_12112_9524.
- H+ + NADH + Chloral hydrate → H2O + NAD + Trichloroethanol in the cytosol. Trichloroethanol:NAD+ oxidoreductase (EC 1.1.1.1), encoded by MGYG000313469_40_12112_9524.
- H+ + NADH + Aldophosphamide ⇌ NAD + Alcophosphamide in the cytosol. alcophosphamide:NAD+ oxidoreductase (EC 1.1.1.1), encoded by MGYG000313469_40_12112_9524.
- NAD + 2-Phenyl-1,3-propanediol monocarbamate ⇌ H+ + NADH + 3-Carbamoyl-2-phenylpropionaldehyde in the cytosol. 2-phenyl-1,3-propanediol monocarbamate:NAD+ oxidoreductase (EC 1.1.1.1), encoded by MGYG000313469_40_12112_9524.
- NAD + 4-Hydroxy-5-phenyltetrahydro-1,3-oxazin-2-one ⇌ H+ + NADH + 5-Phenyl-1,3-oxazinane-2,4-dione in the cytosol. 4-hydroxy-5-phenyltetrahydro-1,3-oxazin-2-one:NAD+ oxidoreductase (EC 1.1.1.1), encoded by MGYG000313469_40_12112_9524.
- NAD + trans-3-Chloro-2-propene-1-ol ⇌ H+ + NADH + 3-Chloroallyl aldehyde in the cytosol. trans-3-Chloro-2-propene-1-ol:NAD+ oxidoreductase (EC 1.1.1.1), encoded by MGYG000313469_40_12112_9524.
- NAD + cis-3-Chloro-2-propene-1-ol ⇌ H+ + NADH + cis-3-Chloroallyl aldehyde in the cytosol. cis-3-Chloro-2-propene-1-ol:NAD+ oxidoreductase (EC 1.1.1.1), encoded by MGYG000313469_40_12112_9524.

Genes: MGYG000313469_40_12112_9524, MGYG000313469_91_5424_4438, MGYG000313469_7_7186_6131, MGYG000313469_72_3470_2340, MGYG000313469_91_4422_3229